# Cardiolipin Biosynthesis CL(18:1(9Z)/20:3(11Z,14Z,17Z)/18:4(6Z,9Z,12Z,15Z)/14:0) (SMP0654233)

Organism: Rattus norvegicus
Category: Metabolite Pathway / Metabolic
Propagated by homology from SMP0215423

## Summary
Cardiolipin (CL) is an important component of the inner mitochondrial membrane where it constitutes about 20% of the total lipid composition. It is essential for the optimal function of numerous enzymes that are involved in mitochondrial energy metabolism (Wikipedia). Cardiolipin biosynthesis occurs mainly in the mitochondria, but there also exists an alternative synthesis route for CDP-diacylglycerol that takes place in the endoplasmic reticulum. This second route may supplement this pathway. All membrane-localized enzymes are coloured dark green in the image. First, dihydroxyacetone phosphate (or glycerone phosphate) from glycolysis is used by the cytosolic enzyme glycerol-3-phosphate dehydrogenase [NAD(+)] to synthesize sn-glycerol 3-phosphate. Second, the mitochondrial outer membrane enzyme glycerol-3-phosphate acyltransferase esterifies an acyl-group to the sn-1 position of sn-glycerol 3-phosphate to form 1-acyl-sn-glycerol 3-phosphate (lysophosphatidic acid or LPA). Third, the enzyme 1-acyl-sn-glycerol-3-phosphate acyltransferase converts LPA into phosphatidic acid (PA or 1,2-diacyl-sn-glycerol 3-phosphate) by esterifying an acyl-group to the sn-2 position of the glycerol backbone. PA is then transferred to the inner mitochondrial membrane to continue cardiolipin synthesis. Fourth, magnesium-dependent phosphatidate cytidylyltransferase catalyzes the conversion of PA into CDP-diacylglycerol. Fifth, CDP-diacylglycerol--glycerol-3-phosphate 3-phosphatidyltransferase synthesizes phosphatidylglycerophosphate (PGP). Sixth, phosphatidylglycerophosphatase and protein-tyrosine phosphatase dephosphorylates PGP to form phosphatidylglycerol (PG). Last, cardiolipin synthase catalyzes the synthesis of cardiolipin by transferring a phosphatidyl group from a second CDP-diacylglycerol to PG. It requires a divalent metal cation cofactor.

## References
PMID 15057822, PMID 22673903, PMID 15489334, PMID 15632090